One subsystem of EMBL GEMs Veillonella magna DSM 19857, a genome-scale metabolic model of Veillonella magna DSM 19857: 3 reactions and 2 genes.
The model file names no subsystems; reactions are grouped by the subsystem or pathway that their identifiers have in BiGG, VMH, KEGG or MetaCyc, so a group may be only a fragment of its pathway.

1. Allantoin transport in via proton symport
   Allantoin [extracellular space] + H+ [extracellular space] <-> Allantoin [cytosol] + H+ [cytosol]
   Genes: WP_028254641.1

2. Deoxyadenosine kinase, EC 2.7.1.76
   ATP + Deoxyadenosine -> ADP + DAMP + H+  (cytosol)

3. Nucleoside diphosphate kinase  ATPIDP, EC 2.7.4.6
   ATP + IDP -> ADP + ITP  (cytosol)
   Genes: WP_028255916.1

Subsystem: Purine metabolism